A KEGG organism pathway
Organism: Halomonas sp. MS1 (Prokaryotes > Bacteria > other Gammaproteobacteria > Halomonas)
The steps and any description are KEGG's general ones. This genome's genes are matched to them by orthology.
Only part of this genome's gene assignments is listed here.

Reactions
* L-Glutamate => L-Glutamyl 5-phosphate. ATP + L-Glutamate <=> ADP + L-Glutamyl 5-phosphate (R00239, EC 2.7.2.11). Catalysed by glutamate 5-kinase: proB (NF683_08540).

Name of this pathway: Carbapenem biosynthesis - Halomonas sp. MS1
KEGG pathway hams00332
Class: Metabolism > Biosynthesis of other secondary metabolites
